iRH830_blood_KO_aspta.smbl (St659/SodalisFBAEvolution): genome-scale metabolic model of an organism or community that the file does not name
File iRH830_blood_KO_aspta.smbl in the GitHub repository St659/SodalisFBAEvolution.

The model has 1578 reactions, 1412 metabolites and 0 genes. Metabolites by compartment: cytosol 761, extracellular space 332, periplasm 319.
The model file names no subsystems; reactions are grouped by the subsystem or pathway that their identifiers have in BiGG, VMH, KEGG or MetaCyc, so a group may be only a fragment of its pathway.

Subsystems (reactions, genes):
- Transport, Outer Membrane Porin: 258, 0
- Exchange/demand reaction: 199, 0
- Cofactor and Prosthetic Group Biosynthesis: 156, 0
- Exchange and demand reactions: 133, 0
- Nucleotide Salvage Pathway: 92, 0
- Alternate Carbon Metabolism: 79, 0
- Transport: 66, 0
- Glycerophospholipid metabolism: 52, 0
- Cell Envelope Biosynthesis: 45, 0
- Arginine and proline metabolism: 40, 0
- Transport, Inner Membrane: 39, 0
- Lipopolysaccharide Biosynthesis / Recycling: 39, 0
- Transport, extracellular: 35, 0
- Oxidative Phosphorylation: 28, 0
- Purine and Pyrimidine Biosynthesis: 24, 0
- Membrane Lipid Metabolism: 21, 0
- tRNA charging: 21, 0
- Glycolysis / Gluconeogenesis: 21, 0
- Inorganic Ion Transport and Metabolism: 20, 0
- Tyrosine, Tryptophan, and Phenylalanine Metabolism: 19, 0
- Reactions with no subsystem: 15, 0
- Valine, leucine, and isoleucine metabolism: 14, 0
- Citric Acid Cycle: 14, 0
- Threonine and Lysine Metabolism: 13, 0
- Pentose phosphate pathway: 12, 0
- Cysteine Metabolism: 11, 0
- Histidine metabolism: 10, 0
- Pyruvate metabolism: 9, 0
- Glycine and Serine Metabolism: 8, 0
- Transport, Outer Membrane: 8, 0
- Murein Recycling: 8, 0
- Methionine Metabolism: 8, 0
- Folate Metabolism: 8, 0
- Alanine and Aspartate Metabolism: 6, 0
- Methylglyoxal Metabolism: 5, 0
- Anaplerotic Reactions: 5, 0
- Glutamate metabolism: 4, 0
- Biomass and maintenance functions: 2, 0
- ROS Detoxification: 2, 0
- Putative Transporters: 2, 0
- Murein Biosynthesis: 2, 0
- Respiration: 2, 0
- Alternate Carbon source: 1, 0
- Alternate Carbon: 1, 0
- ATP-driven transport: 1, 0
- Glycine, serine and threonine metabolism: 1, 0
- Alternate Carbon and Nitrogen source, Amines and Polyamines Metabolism: 1, 0
- Sulfite metabolism: 1, 0
- Secondary transporters: 1, 0
- Intracellular demand: 1, 0
- Amino acids and related molecules: 1, 0
- Glyoxylate Metabolism: 1, 0
- Glutathione metabolism: 1, 0
- Butanoate metabolism: 1, 0
- Polyprenyl Metabolism: 1, 0
- Propanoate metabolism: 1, 0
- Oxidoreduction of electron transfer metabolites: 1, 0
- Vitamin B6 metabolism: 1, 0
- Peptidoglycan Metabolism: 1, 0
- Fructose and mannose metabolism: 1, 0
- PEP-dependent transporter: 1, 0
- Cofactor and Prosthetic Group Metabolism: 1, 0
- Glycine, serine, alanine, and threonine metabolism: 1, 0
- Starch and sucrose metabolism: 1, 0
- Glyoxylate and dicarboxylate metabolism: 1, 0

Biomass reaction Biomass: 0.05 5-Methyltetrahydrofolate + 5e-05 Acetyl-CoA + 1e-05 Adenosylcobalamin + 0.488 L-Alanine + 0.001 AMP C10H12N5O7P + 0.281 L-Arginine + 0.229 L-Asparagine + 0.229 L-Aspartate + 45.7318 ATP C10H12N5O13P3 + 1e-05 Biotin + 1e-05 Calcium + 0.000129 Cardiolipin (Ecoli) + 6e-06 Coenzyme A + 1e-05 Co2+ + 0.126 CTP C9H12N3O14P3 + 0.087 L-Cysteine + 0.0247 DATP C10H12N5O12P3 + 0.0254 DCTP C9H12N3O13P3 + 0.0254 DGTP C10H12N5O13P3 + 1e-05 Flavin adenine dinucleotide oxidized + 1e-05 Fe2+ + 1e-05 Fe3+ + 0.25 L-Glutamine + 0.25 L-Glutamate + 0.582 Glycine + 1e-05 Geranyl diphosphate + 1e-05 Oxidized glutathione + 0.203 GTP C10H12N5O14P3 + 45.5608 H2O + 1e-05 Heme O C49H56FeN4O5 + 0.09 L-Histidine + 0.276 L-Isoleucine + 0.428 L-Leucine + 0.0084 Lipopolysaccharide (Ecoli) + 0.326 L-Lysine + 0.146 L-Methionine + 0.0001 Magnesium + 1e-05 Manganese + 0.00215 Nicotinamide adenine dinucleotide + 5e-05 Nicotinamide adenine dinucleotide - reduced + 0.00013 Nicotinamide adenine dinucleotide phosphate + 0.0004 Nicotinamide adenine dinucleotide phosphate - reduced + 1e-05 Nickel + 1e-05 All-trans-Octaprenyl diphosphate + 1e-05 Pyridoxine 5'-phosphate + 0.001935 Phosphatidylethanolamine (ecoli) + 0.0276 Peptidoglycan subunit of Escherichia coli + 0.000464 Phosphatidylglycerol (Ecoli) + 0.176 L-Phenylalanine + 0.21 L-Proline + 5.2e-05 Phosphatidylserine (Ecoli) + 0.035 Putrescine + 1e-05 Ubiquinol-8 + 0.205 L-Serine + 1e-05 Siroheme C42H36FeN4O16 + 0.007 Spermidine + 3e-06 Succinyl-CoA + 1e-05 5,6,7,8-Tetrahydrofolate + 1e-05 Thiamine diphosphate + 0.241 L-Threonine + 0.054 L-Tryptophan + 0.131 L-Tyrosine + 0.003 UDPglucose + 0.136 UTP C9H11N2O15P3 + 0.402 L-Valine + 1e-05 Zinc <=> 45.5608 ADP C10H12N5O10P2 + 45.5603 H+ + 45.5628 Phosphate + 0.7302 Diphosphate